# Cardiolipin Biosynthesis CL(14:1(11Z)/14:1(9Z)/15:0/29:0) (PW009550)

Organism: Saccharomyces cerevisiae S288C
Source: YMDB

## Reactions of these enzymes among the pathway's metabolites
1. PA(14:1(11Z)/14:1(9Z)) + Hydrogen Ion + Cytidine triphosphate => Pyrophosphate + CDP-DG(14:1(11Z)/14:1(9Z)); enzyme: Phosphatidate cytidylyltransferase (CDS1), Phosphatidate cytidylyltransferase, mitochondrial (TAM41)
2. CDP-DG(14:1(11Z)/14:1(9Z)) + Glycerol 3-phosphate => PGP(16:0/16:0) + Hydrogen Ion + Cytidine monophosphate; enzyme: CDP-diacylglycerol--glycerol-3-phosphate 3-phosphatidyltransferase (PGS1)
3. PGP(16:0/16:0) + water => phosphate + PG(16:0/16:0); enzyme: Phosphatidylglycerophosphatase GEP4, mitochondrial (GEP4)
4. PG(16:0/16:0) + CDP-DG(15:0/29:0) => Cytidine monophosphate + Hydrogen Ion + CL(14:1(11Z)/14:1(9Z)/15:0/29:0); enzyme: Cardiolipin synthase (CRD1)
5. CL(14:1(11Z)/14:1(9Z)/15:0/29:0) => 1-MLCL(0:0/16:0/16:0/16:0); enzyme: Cld1p (N1P9W4)
6. 2-MLCL(16:0/16:0/16:0/0:0) => CL(14:1(11Z)/14:1(9Z)/15:0/29:0); enzyme: Taz1p (N1NWI7)

## Proteins
Probable 1-acyl-sn-glycerol-3-phosphate acyltransferase (SLC1, YDL052C, P33333); Glycerol-3-phosphate O-acyltransferase 1 (GPT1, YBL011W, P32784); Glycerol-3-phosphate O-acyltransferase 2 (GPT2, YKR067W, P36148); Lysophospholipid acyltransferase (ALE1, YOR175C, Q08548); CDP-diacylglycerol--glycerol-3-phosphate 3-phosphatidyltransferase (PGS1, YCL004W, P25578); Phosphatidate cytidylyltransferase (CDS1, YBR029C, P38221); Cardiolipin synthase (CRD1, YDL142C, Q07560); Lipase 5 (TGL5, YOR081C, Q12043); Lipase 4 (TGL4, YKR089C, P36165); Phosphatidylglycerophosphatase GEP4, mitochondrial (GEP4, YHR100C, P38812); Taz1p (N1NWI7); Cld1p (N1P9W4); Mitochondrial distribution and morphology protein 35 (MDM35, YKL053C-A, O60200); Mitochondrial distribution and morphology protein 10 (MDM10, YAL010C, P18409); Maintenance of mitochondrial morphology protein 1 (MMM1, YLL006W, P41800); Mitochondrial distribution and morphology protein 34 (MDM34, YGL219C, P53083); Phosphatidate cytidylyltransferase, mitochondrial (TAM41, YGR046W, P53230); Protein UPS1, mitochondrial (UPS1, YLR193C, Q05776); Lysophosphatidic acid:oleoyl-CoA acyltransferase 1 (LOA1, YPR139C, Q06508); Mitochondrial distribution and morphology protein 12 (MDM12, YOL009C, Q92328)

## Metabolites
Coenzyme A; Glycerol 3-phosphate; Pyrophosphate; LPA(16:0/0:0); Cytidine triphosphate; Palmityl-CoA; Dihydroxyacetone phosphate; Cytidine monophosphate; NADPH; NADP; hexadec-2-enoyl-CoA; palmitoyl-CoA; hydron; water; phosphate; PA(16:0/16:1(9Z)); CL(14:1(11Z)/14:1(9Z)/15:0/29:0); 1-MLCL(0:0/16:0/16:0/16:0); 2-MLCL(16:0/16:0/16:0/0:0); CDP-DG(14:1(11Z)/14:1(9Z)); CDP-DG(15:0/29:0); PA(14:1(11Z)/14:1(9Z)); PGP(16:0/16:0); PG(16:0/16:0); Glycerone phosphate